Linoleate metabolism in an organism that the file does not name (part 1 of 2)
Subsystem of ecMouseGEM_batch (ecModels, model), a genome-scale metabolic model of an organism that the file does not name. It holds 266 reactions and 54 genes.

- linoleate + O2 => 9(S)-HPODE in the cytosol. MA-R02437, no gene assigned.
- 9(S)-HPODE + H+ + NADPH => pmet_MA-R02438 in the cytosol. (arm), encoded by Ptgs1 or Ptgs2.
- pmet_MA-R02438 + 0.041646 prot_P22437 => 9-hydroxyoctadecadienoate + H2O + NADP+ in the cytosol. (No1), encoded by Ptgs1.
- 9-hydroxyoctadecadienoate + H2O + NADP+ => pmet_MA-R02438_REV in the cytosol. (reversible) (arm), encoded by Ptgs1 or Ptgs2.
- 0.041646 prot_P22437 + pmet_MA-R02438_REV => 9(S)-HPODE + H+ + NADPH in the cytosol. (reversible) (No1), encoded by Ptgs1.
- 0.041646 prot_Q05769 + pmet_MA-R02438_REV => 9(S)-HPODE + H+ + NADPH in the cytosol. (reversible) (No2), encoded by Ptgs2.
- pmet_MA-R02438 + 0.041646 prot_Q05769 => 9-hydroxyoctadecadienoate + H2O + NADP+ in the cytosol. (No2), encoded by Ptgs2.
- linoleate + O2 => 11-HpODE in the cytosol. MA-R02439 (EC 1.13.11.45), no gene assigned.
- linoleate + O2 => pmet_MA-R02440 in the cytosol. (arm), encoded by Alox15 or Alox8.
- pmet_MA-R02440 + 2.0276e-05 prot_P39654 => 13(S)-HPODE in the cytosol. (No1), encoded by Alox15.
- 13(S)-HPODE + H2O => 4-hydroperoxy-2-nonenal + nonanoic acid in the cytosol. MA-R02442, no gene assigned.
- 4-hydroperoxy-2-nonenal => 4-oxo-2-nonenal + H2O in the cytosol. MA-R02453, no gene assigned.
- 4-oxo-2-nonenal + azelaic acid + 3 H+ => 1-hydroperoxy-8-carboxyoctyl-3,4-epoxynon-(2E)-enyl-ether in the cytosol. (reversible), no gene assigned.
- 1-hydroperoxy-8-carboxyoctyl-3,4-epoxynon-(2E)-enyl-ether => 4-oxo-2-nonenal + azelaic acid + 3 H+ in the cytosol. MA-R02451, no gene assigned.
- 4-oxo-2-nonenal + H2O => 4-hydroperoxy-2-nonenal in the cytosol. (reversible), no gene assigned.
- 4-hydroperoxy-2-nonenal + nonanoic acid => 13(S)-HPODE + H2O in the cytosol. (reversible), no gene assigned.
- 13(S)-HPODE + ferricytochrome C + H+ => 13-oxy-radical-octadecadienoate + ferrocytochrome C + H2O in the cytosol. MA-R02443, no gene assigned.
- 13-oxy-radical-octadecadienoate + ferrocytochrome C + H2O => 13(S)-HPODE + ferricytochrome C + H+ in the cytosol. (reversible), no gene assigned.
- 13(S)-HPODE + H+ + NADPH => pmet_MA-R02441 in the cytosol. (arm), encoded by Gpx1 or Gpx2 or Gpx3 or Gpx4 or Gpx5 or Gpx6 or Gpx7 or Gpx8 or Prdx6.
- 4.1459e-07 prot_P11352 + pmet_MA-R02441 => 13(S)-HODE + H2O + NADP+ in the cytosol. (No1), encoded by Gpx1.
- 4.1459e-07 prot_Q9JHC0 + pmet_MA-R02441 => 13(S)-HODE + H2O + NADP+ in the cytosol. (No2), encoded by Gpx2.
- 4.1459e-07 prot_P46412 + pmet_MA-R02441 => 13(S)-HODE + H2O + NADP+ in the cytosol. (No3), encoded by Gpx3.
- 3.0525e-06 prot_O70325 + pmet_MA-R02441 => 13(S)-HODE + H2O + NADP+ in the cytosol. (No4), encoded by Gpx4.
- 4.1459e-07 prot_P21765 + pmet_MA-R02441 => 13(S)-HODE + H2O + NADP+ in the cytosol. (No5), encoded by Gpx5.
- 4.1459e-07 prot_Q91WR8 + pmet_MA-R02441 => 13(S)-HODE + H2O + NADP+ in the cytosol. (No6), encoded by Gpx6.
- 4.1459e-07 prot_Q99LJ6 + pmet_MA-R02441 => 13(S)-HODE + H2O + NADP+ in the cytosol. (No7), encoded by Gpx7.
- 4.1459e-07 prot_Q9D7B7 + pmet_MA-R02441 => 13(S)-HODE + H2O + NADP+ in the cytosol. (No8), encoded by Gpx8.
- 0.0011111 prot_P99029 + pmet_MA-R02441 => 13(S)-HODE + H2O + NADP+ in the cytosol. (No9), encoded by Prdx6.
- 12,13-epoxy-9-alkoxy-(10E)-octadecenoate + ferricytochrome C + H2O => 12,13-epoxy-9-hydroperoxy-(10E)-octadecenoate + ferrocytochrome C + H+ in the cytosol. MA-R02447, no gene assigned.
- 12,13-epoxy-9-hydroperoxy-(10E)-octadecenoate + monodehydroascorbate => 12,13-epoxylinoleic acid-radical + ascorbate + O2 in the cytosol. MA-R02446, no gene assigned.
- 12,13-epoxylinoleic acid-radical => 13-oxy-radical-octadecadienoate in the cytosol. MA-R02445, no gene assigned.
- 13-oxy-radical-octadecadienoate => 13-oxo-(9Z,11E)-tridecadienoate + pentyl radical in the cytosol. (reversible), no gene assigned.
- 13-oxo-(9Z,11E)-tridecadienoate + pentyl radical => 13-oxy-radical-octadecadienoate in the cytosol. MA-R02444, no gene assigned.
- 13-oxy-radical-octadecadienoate => 12,13-epoxylinoleic acid-radical in the cytosol. (reversible), no gene assigned.
- 12,13-epoxylinoleic acid-radical + ascorbate + O2 => 12,13-epoxy-9-hydroperoxy-(10E)-octadecenoate + monodehydroascorbate in the cytosol. (reversible), no gene assigned.
- 12,13-epoxy-9-hydroperoxy-(10E)-octadecenoate + ferrocytochrome C + H+ => 12,13-epoxy-9-alkoxy-(10E)-octadecenoate + ferricytochrome C + H2O in the cytosol. (reversible), no gene assigned.
- 12,13-epoxy-9-alkoxy-(10E)-octadecenoate + H+ => octanoate radical + trans-4,5-epoxy-(2E)-decenal in the cytosol. MA-R02448, no gene assigned.
- octanoate radical + trans-4,5-epoxy-(2E)-decenal => 12,13-epoxy-9-alkoxy-(10E)-octadecenoate + H+ in the cytosol. (reversible), no gene assigned.
- 12,13-epoxy-9-alkoxy-(10E)-octadecenoate + H2O => 9,10-12,13-diepoxy-octadecanoate + hydroxide in the cytosol. MA-R02449, no gene assigned.
- 9,10-12,13-diepoxy-octadecanoate + O2 => 1-hydroperoxy-8-carboxyoctyl-3,4-epoxynon-(2E)-enyl-ether in the cytosol. MA-R02450, no gene assigned.
- 1-hydroperoxy-8-carboxyoctyl-3,4-epoxynon-(2E)-enyl-ether => 3,4-epoxynonanal + azelaic acid + H+ in the cytosol. MA-R02452, no gene assigned.
- 3,4-epoxynonanal => 4-hydroxy-2-nonenal in the cytosol. MA-R02454, no gene assigned.
- 4-hydroxy-2-nonenal => 3,4-epoxynonanal in the cytosol. (reversible), no gene assigned.
- 3,4-epoxynonanal + azelaic acid + H+ => 1-hydroperoxy-8-carboxyoctyl-3,4-epoxynon-(2E)-enyl-ether in the cytosol. (reversible), no gene assigned.
- 9,10-12,13-diepoxy-octadecanoate => 12,13-epoxy-9-alkoxy-(10E)-octadecenoate + H+ in the cytosol. RE3410C (EC 4.2.1.17), no gene assigned.
- pmet_MA-R02440 + 0.00017361 prot_O35936 => 13(S)-HPODE in the cytosol. (No2), encoded by Alox8.
- H+ + linoleate + NADPH + O2 => pmet_MA-R02455 in the cytosol. (arm), encoded by Cyp19a1 or Cyp1a1 or Cyp1a2 or Cyp1b1 or Cyp2a4 or Cyp2b13 or Cyp2b19 or Cyp2b9 or Cyp2c29 or Cyp2c38 or Cyp2c39 or Cyp2c55 or Cyp2c65 or Cyp2c66 or Cyp2d22 or Cyp2e1 or Cyp2f2 or Cyp2j6 or Cyp2j9 or Cyp2s1 or Cyp2u1 or Cyp3a13 or Cyp3a25 or Cyp3a57 or Cyp3a59 or Cyp4b1 or Cyp4f14 or Cyp4x1.
- pmet_MA-R02455 + 0.00010808 prot_P28649 => 9(10)-EpOME + H2O + NADP+ in the cytosol. (No1), encoded by Cyp19a1.
- 9(10)-EpOME + H2O => pmet_MA-R02459 in the cytosol. (arm), encoded by Ephx1 or Ephx2.
- pmet_MA-R02459 + 5.2411e-06 prot_Q9D379 => 9,10-hydroxyoctadec-12(Z)-enoate in the cytosol. (No1), encoded by Ephx1.
- 9,10-hydroxyoctadec-12(Z)-enoate + UDP-glucuronate => pmet_MA-R02461 in the cytosol. (arm), encoded by Ugt1a1 or Ugt1a2 or Ugt1a5 or Ugt1a6b or Ugt1a7c or Ugt1a9 or Ugt2a1 or Ugt2a3 or Ugt2b1 or Ugt3a1 or Ugt3a2.
- 0.0034722 prot_Q63886 + pmet_MA-R02461 => 9-hydroxy-10-O-D-glucuronoside-(12Z)-octadecenoate + H+ + UDP in the cytosol. (No1), encoded by Ugt1a1.
- 9-hydroxy-10-O-D-glucuronoside-(12Z)-octadecenoate + H+ + UDP => pmet_MA-R02461_REV in the cytosol. (reversible) (arm), encoded by Ugt1a1 or Ugt1a2 or Ugt1a5 or Ugt1a6b or Ugt1a7c or Ugt1a9 or Ugt2a1 or Ugt2a3 or Ugt2b1 or Ugt3a1 or Ugt3a2.
- 0.0034722 prot_Q63886 + pmet_MA-R02461_REV => 9,10-hydroxyoctadec-12(Z)-enoate + UDP-glucuronate in the cytosol. (reversible) (No1), encoded by Ugt1a1.
- 9,10-hydroxyoctadec-12(Z)-enoate => pmet_MA-R02459_REV in the cytosol. (reversible) (arm), encoded by Ephx1 or Ephx2.
- 5.2411e-06 prot_Q9D379 + pmet_MA-R02459_REV => 9(10)-EpOME + H2O in the cytosol. (reversible) (No1), encoded by Ephx1.
- 1.0404e-05 prot_P34914 + pmet_MA-R02459_REV => 9(10)-EpOME + H2O in the cytosol. (reversible) (No2), encoded by Ephx2.
- 9,10-hydroxyoctadec-12(Z)-enoate + UDP-glucuronate => pmet_MA-R02463_REV in the cytosol. (reversible) (arm), encoded by Ugt1a1 or Ugt1a2 or Ugt1a5 or Ugt1a6b or Ugt1a7c or Ugt1a9 or Ugt2a1 or Ugt2a3 or Ugt2b1 or Ugt3a1 or Ugt3a2.
- 0.0034722 prot_Q63886 + pmet_MA-R02463_REV => 10-hydroxy-octadec-(12Z)-enoate-9-beta-D-glucuronide + H+ + UDP in the cytosol. (reversible) (No1), encoded by Ugt1a1.
- 10-hydroxy-octadec-(12Z)-enoate-9-beta-D-glucuronide + H+ + UDP => pmet_MA-R02463 in the cytosol. (arm), encoded by Ugt1a1 or Ugt1a2 or Ugt1a5 or Ugt1a6b or Ugt1a7c or Ugt1a9 or Ugt2a1 or Ugt2a3 or Ugt2b1 or Ugt3a1 or Ugt3a2.
- 0.0034722 prot_Q63886 + pmet_MA-R02463 => 9,10-hydroxyoctadec-12(Z)-enoate + UDP-glucuronate in the cytosol. (No1), encoded by Ugt1a1.
- 12,13-hydroxyoctadec-9(z)-enoate + UDP-glucuronate => pmet_MA-R02467 in the cytosol. (arm), encoded by Ugt1a1 or Ugt1a2 or Ugt1a5 or Ugt1a6b or Ugt1a7c or Ugt1a9 or Ugt2a1 or Ugt2a3 or Ugt2b1 or Ugt3a1 or Ugt3a2.
- 0.0034722 prot_Q63886 + pmet_MA-R02467 => 12-hydroxy-13-O-D-glucuronoside-octadec-(9Z)-enoate + H+ + UDP in the cytosol. (No1), encoded by Ugt1a1.
- 12-hydroxy-13-O-D-glucuronoside-octadec-(9Z)-enoate + H+ + UDP => pmet_MA-R02467_REV in the cytosol. (reversible) (arm), encoded by Ugt1a1 or Ugt1a2 or Ugt1a5 or Ugt1a6b or Ugt1a7c or Ugt1a9 or Ugt2a1 or Ugt2a3 or Ugt2b1 or Ugt3a1 or Ugt3a2.
- 0.0034722 prot_Q63886 + pmet_MA-R02467_REV => 12,13-hydroxyoctadec-9(z)-enoate + UDP-glucuronate in the cytosol. (reversible) (No1), encoded by Ugt1a1.
- 12,13-hydroxyoctadec-9(z)-enoate + UDP-glucuronate => pmet_MA-R02469 in the cytosol. (arm), encoded by Ugt1a1 or Ugt1a2 or Ugt1a5 or Ugt1a6b or Ugt1a7c or Ugt1a9 or Ugt2a1 or Ugt2a3 or Ugt2b1 or Ugt3a1 or Ugt3a2.
- 0.0034722 prot_Q63886 + pmet_MA-R02469 => 12-O-D-glucuronoside-13-hydroxyoctadec-(9Z)-enoate + H+ + UDP in the cytosol. (No1), encoded by Ugt1a1.
- 12-O-D-glucuronoside-13-hydroxyoctadec-(9Z)-enoate + H+ + UDP => pmet_MA-R02469_REV in the cytosol. (reversible) (arm), encoded by Ugt1a1 or Ugt1a2 or Ugt1a5 or Ugt1a6b or Ugt1a7c or Ugt1a9 or Ugt2a1 or Ugt2a3 or Ugt2b1 or Ugt3a1 or Ugt3a2.
- 0.0034722 prot_Q63886 + pmet_MA-R02469_REV => 12,13-hydroxyoctadec-9(z)-enoate + UDP-glucuronate in the cytosol. (reversible) (No1), encoded by Ugt1a1.
- 12,13-hydroxyoctadec-9(z)-enoate => pmet_MA-R02465_REV in the cytosol. (reversible) (arm), encoded by Ephx1 or Ephx2.
- 5.2411e-06 prot_Q9D379 + pmet_MA-R02465_REV => 12(13)-EpOME + H2O in the cytosol. (reversible) (No1), encoded by Ephx1.
- 12(13)-EpOME + H2O => pmet_MA-R02465 in the cytosol. (arm), encoded by Ephx1 or Ephx2.
- 5.2411e-06 prot_Q9D379 + pmet_MA-R02465 => 12,13-hydroxyoctadec-9(z)-enoate in the cytosol. (No1), encoded by Ephx1.
- 1.0404e-05 prot_P34914 + pmet_MA-R02465 => 12,13-hydroxyoctadec-9(z)-enoate in the cytosol. (No2), encoded by Ephx2.
- 1.0404e-05 prot_P34914 + pmet_MA-R02465_REV => 12(13)-EpOME + H2O in the cytosol. (reversible) (No2), encoded by Ephx2.
- 0.0034722 prot_P70691 + pmet_MA-R02469_REV => 12,13-hydroxyoctadec-9(z)-enoate + UDP-glucuronate in the cytosol. (reversible) (No2), encoded by Ugt1a2.
- 0.0034722 prot_Q6ZQM8 + pmet_MA-R02469_REV => 12,13-hydroxyoctadec-9(z)-enoate + UDP-glucuronate in the cytosol. (reversible) (No3), no gene assigned.
- 0.0034722 prot_Q62452 + pmet_MA-R02469_REV => 12,13-hydroxyoctadec-9(z)-enoate + UDP-glucuronate in the cytosol. (reversible) (No4), encoded by Ugt1a7c.
- 0.0034722 prot_Q80X89 + pmet_MA-R02469_REV => 12,13-hydroxyoctadec-9(z)-enoate + UDP-glucuronate in the cytosol. (reversible) (No5), encoded by Ugt1a9.
- 0.0034722 prot_Q8BWQ1 + pmet_MA-R02469_REV => 12,13-hydroxyoctadec-9(z)-enoate + UDP-glucuronate in the cytosol. (reversible) (No6), encoded by Ugt2a1.
- 0.0034722 prot_Q3UP75 + pmet_MA-R02469_REV => 12,13-hydroxyoctadec-9(z)-enoate + UDP-glucuronate in the cytosol. (reversible) (No7), encoded by Ugt2a3.
- 0.0034722 prot_Q8JZZ0 + pmet_MA-R02469_REV => 12,13-hydroxyoctadec-9(z)-enoate + UDP-glucuronate in the cytosol. (reversible) (No8), no gene assigned.
- 0.0034722 prot_P70691 + pmet_MA-R02469 => 12-O-D-glucuronoside-13-hydroxyoctadec-(9Z)-enoate + H+ + UDP in the cytosol. (No2), encoded by Ugt1a2.
- 0.0034722 prot_Q6ZQM8 + pmet_MA-R02469 => 12-O-D-glucuronoside-13-hydroxyoctadec-(9Z)-enoate + H+ + UDP in the cytosol. (No3), no gene assigned.
- 0.0034722 prot_Q62452 + pmet_MA-R02469 => 12-O-D-glucuronoside-13-hydroxyoctadec-(9Z)-enoate + H+ + UDP in the cytosol. (No4), encoded by Ugt1a7c.
- 0.0034722 prot_Q80X89 + pmet_MA-R02469 => 12-O-D-glucuronoside-13-hydroxyoctadec-(9Z)-enoate + H+ + UDP in the cytosol. (No5), encoded by Ugt1a9.
- 0.0034722 prot_Q8BWQ1 + pmet_MA-R02469 => 12-O-D-glucuronoside-13-hydroxyoctadec-(9Z)-enoate + H+ + UDP in the cytosol. (No6), encoded by Ugt2a1.
- 0.0034722 prot_Q3UP75 + pmet_MA-R02469 => 12-O-D-glucuronoside-13-hydroxyoctadec-(9Z)-enoate + H+ + UDP in the cytosol. (No7), encoded by Ugt2a3.
- 0.0034722 prot_Q8JZZ0 + pmet_MA-R02469 => 12-O-D-glucuronoside-13-hydroxyoctadec-(9Z)-enoate + H+ + UDP in the cytosol. (No8), no gene assigned.
- 0.0034722 prot_P70691 + pmet_MA-R02467_REV => 12,13-hydroxyoctadec-9(z)-enoate + UDP-glucuronate in the cytosol. (reversible) (No2), encoded by Ugt1a2.
- 0.0034722 prot_Q6ZQM8 + pmet_MA-R02467_REV => 12,13-hydroxyoctadec-9(z)-enoate + UDP-glucuronate in the cytosol. (reversible) (No3), no gene assigned.
- 0.0034722 prot_Q62452 + pmet_MA-R02467_REV => 12,13-hydroxyoctadec-9(z)-enoate + UDP-glucuronate in the cytosol. (reversible) (No4), encoded by Ugt1a7c.
- 0.0034722 prot_Q80X89 + pmet_MA-R02467_REV => 12,13-hydroxyoctadec-9(z)-enoate + UDP-glucuronate in the cytosol. (reversible) (No5), encoded by Ugt1a9.
- 0.0034722 prot_Q8BWQ1 + pmet_MA-R02467_REV => 12,13-hydroxyoctadec-9(z)-enoate + UDP-glucuronate in the cytosol. (reversible) (No6), encoded by Ugt2a1.
- 0.0034722 prot_Q3UP75 + pmet_MA-R02467_REV => 12,13-hydroxyoctadec-9(z)-enoate + UDP-glucuronate in the cytosol. (reversible) (No7), encoded by Ugt2a3.
- 0.0034722 prot_Q8JZZ0 + pmet_MA-R02467_REV => 12,13-hydroxyoctadec-9(z)-enoate + UDP-glucuronate in the cytosol. (reversible) (No8), no gene assigned.
- 0.0034722 prot_P70691 + pmet_MA-R02467 => 12-hydroxy-13-O-D-glucuronoside-octadec-(9Z)-enoate + H+ + UDP in the cytosol. (No2), encoded by Ugt1a2.
- 0.0034722 prot_Q6ZQM8 + pmet_MA-R02467 => 12-hydroxy-13-O-D-glucuronoside-octadec-(9Z)-enoate + H+ + UDP in the cytosol. (No3), no gene assigned.
- 0.0034722 prot_Q62452 + pmet_MA-R02467 => 12-hydroxy-13-O-D-glucuronoside-octadec-(9Z)-enoate + H+ + UDP in the cytosol. (No4), encoded by Ugt1a7c.
- 0.0034722 prot_Q80X89 + pmet_MA-R02467 => 12-hydroxy-13-O-D-glucuronoside-octadec-(9Z)-enoate + H+ + UDP in the cytosol. (No5), encoded by Ugt1a9.
- 0.0034722 prot_Q8BWQ1 + pmet_MA-R02467 => 12-hydroxy-13-O-D-glucuronoside-octadec-(9Z)-enoate + H+ + UDP in the cytosol. (No6), encoded by Ugt2a1.
- 0.0034722 prot_Q3UP75 + pmet_MA-R02467 => 12-hydroxy-13-O-D-glucuronoside-octadec-(9Z)-enoate + H+ + UDP in the cytosol. (No7), encoded by Ugt2a3.
- 0.0034722 prot_Q8JZZ0 + pmet_MA-R02467 => 12-hydroxy-13-O-D-glucuronoside-octadec-(9Z)-enoate + H+ + UDP in the cytosol. (No8), no gene assigned.
- 0.0034722 prot_P70691 + pmet_MA-R02463 => 9,10-hydroxyoctadec-12(Z)-enoate + UDP-glucuronate in the cytosol. (No2), encoded by Ugt1a2.
- 0.0034722 prot_Q6ZQM8 + pmet_MA-R02463 => 9,10-hydroxyoctadec-12(Z)-enoate + UDP-glucuronate in the cytosol. (No3), no gene assigned.
- 0.0034722 prot_Q62452 + pmet_MA-R02463 => 9,10-hydroxyoctadec-12(Z)-enoate + UDP-glucuronate in the cytosol. (No4), encoded by Ugt1a7c.
- 0.0034722 prot_Q80X89 + pmet_MA-R02463 => 9,10-hydroxyoctadec-12(Z)-enoate + UDP-glucuronate in the cytosol. (No5), encoded by Ugt1a9.
- 0.0034722 prot_Q8BWQ1 + pmet_MA-R02463 => 9,10-hydroxyoctadec-12(Z)-enoate + UDP-glucuronate in the cytosol. (No6), encoded by Ugt2a1.
- 0.0034722 prot_Q3UP75 + pmet_MA-R02463 => 9,10-hydroxyoctadec-12(Z)-enoate + UDP-glucuronate in the cytosol. (No7), encoded by Ugt2a3.
- 0.0034722 prot_Q8JZZ0 + pmet_MA-R02463 => 9,10-hydroxyoctadec-12(Z)-enoate + UDP-glucuronate in the cytosol. (No8), no gene assigned.
- 0.0034722 prot_P70691 + pmet_MA-R02463_REV => 10-hydroxy-octadec-(12Z)-enoate-9-beta-D-glucuronide + H+ + UDP in the cytosol. (reversible) (No2), encoded by Ugt1a2.
- 0.0034722 prot_Q6ZQM8 + pmet_MA-R02463_REV => 10-hydroxy-octadec-(12Z)-enoate-9-beta-D-glucuronide + H+ + UDP in the cytosol. (reversible) (No3), no gene assigned.
- 0.0034722 prot_Q62452 + pmet_MA-R02463_REV => 10-hydroxy-octadec-(12Z)-enoate-9-beta-D-glucuronide + H+ + UDP in the cytosol. (reversible) (No4), encoded by Ugt1a7c.
- 0.0034722 prot_Q80X89 + pmet_MA-R02463_REV => 10-hydroxy-octadec-(12Z)-enoate-9-beta-D-glucuronide + H+ + UDP in the cytosol. (reversible) (No5), encoded by Ugt1a9.
- 0.0034722 prot_Q8BWQ1 + pmet_MA-R02463_REV => 10-hydroxy-octadec-(12Z)-enoate-9-beta-D-glucuronide + H+ + UDP in the cytosol. (reversible) (No6), encoded by Ugt2a1.
- 0.0034722 prot_Q3UP75 + pmet_MA-R02463_REV => 10-hydroxy-octadec-(12Z)-enoate-9-beta-D-glucuronide + H+ + UDP in the cytosol. (reversible) (No7), encoded by Ugt2a3.
- 0.0034722 prot_Q8JZZ0 + pmet_MA-R02463_REV => 10-hydroxy-octadec-(12Z)-enoate-9-beta-D-glucuronide + H+ + UDP in the cytosol. (reversible) (No8), no gene assigned.
- 0.0034722 prot_P70691 + pmet_MA-R02461_REV => 9,10-hydroxyoctadec-12(Z)-enoate + UDP-glucuronate in the cytosol. (reversible) (No2), encoded by Ugt1a2.
- 0.0034722 prot_Q6ZQM8 + pmet_MA-R02461_REV => 9,10-hydroxyoctadec-12(Z)-enoate + UDP-glucuronate in the cytosol. (reversible) (No3), no gene assigned.
- 0.0034722 prot_Q62452 + pmet_MA-R02461_REV => 9,10-hydroxyoctadec-12(Z)-enoate + UDP-glucuronate in the cytosol. (reversible) (No4), encoded by Ugt1a7c.
- 0.0034722 prot_Q80X89 + pmet_MA-R02461_REV => 9,10-hydroxyoctadec-12(Z)-enoate + UDP-glucuronate in the cytosol. (reversible) (No5), encoded by Ugt1a9.
- 0.0034722 prot_Q8BWQ1 + pmet_MA-R02461_REV => 9,10-hydroxyoctadec-12(Z)-enoate + UDP-glucuronate in the cytosol. (reversible) (No6), encoded by Ugt2a1.
- 0.0034722 prot_Q3UP75 + pmet_MA-R02461_REV => 9,10-hydroxyoctadec-12(Z)-enoate + UDP-glucuronate in the cytosol. (reversible) (No7), encoded by Ugt2a3.
- 0.0034722 prot_Q8JZZ0 + pmet_MA-R02461_REV => 9,10-hydroxyoctadec-12(Z)-enoate + UDP-glucuronate in the cytosol. (reversible) (No8), no gene assigned.
- 0.0034722 prot_P70691 + pmet_MA-R02461 => 9-hydroxy-10-O-D-glucuronoside-(12Z)-octadecenoate + H+ + UDP in the cytosol. (No2), encoded by Ugt1a2.
- 0.0034722 prot_Q6ZQM8 + pmet_MA-R02461 => 9-hydroxy-10-O-D-glucuronoside-(12Z)-octadecenoate + H+ + UDP in the cytosol. (No3), no gene assigned.
- 0.0034722 prot_Q62452 + pmet_MA-R02461 => 9-hydroxy-10-O-D-glucuronoside-(12Z)-octadecenoate + H+ + UDP in the cytosol. (No4), encoded by Ugt1a7c.
- 0.0034722 prot_Q80X89 + pmet_MA-R02461 => 9-hydroxy-10-O-D-glucuronoside-(12Z)-octadecenoate + H+ + UDP in the cytosol. (No5), encoded by Ugt1a9.
- 0.0034722 prot_Q8BWQ1 + pmet_MA-R02461 => 9-hydroxy-10-O-D-glucuronoside-(12Z)-octadecenoate + H+ + UDP in the cytosol. (No6), encoded by Ugt2a1.
- 0.0034722 prot_Q3UP75 + pmet_MA-R02461 => 9-hydroxy-10-O-D-glucuronoside-(12Z)-octadecenoate + H+ + UDP in the cytosol. (No7), encoded by Ugt2a3.
- 0.0034722 prot_Q8JZZ0 + pmet_MA-R02461 => 9-hydroxy-10-O-D-glucuronoside-(12Z)-octadecenoate + H+ + UDP in the cytosol. (No8), no gene assigned.
- pmet_MA-R02459 + 1.0404e-05 prot_P34914 => 9,10-hydroxyoctadec-12(Z)-enoate in the cytosol. (No2), encoded by Ephx2.
- 0.00010808 prot_P00184 + pmet_MA-R02455 => 9(10)-EpOME + H2O + NADP+ in the cytosol. (No2), encoded by Cyp1a1.
- 0.00010808 prot_P00186 + pmet_MA-R02455 => 9(10)-EpOME + H2O + NADP+ in the cytosol. (No3), encoded by Cyp1a2.
- 0.00010808 prot_Q64429 + pmet_MA-R02455 => 9(10)-EpOME + H2O + NADP+ in the cytosol. (No4), encoded by Cyp1b1.
- pmet_MA-R02455 + 0.00010808 prot_P15392 => 9(10)-EpOME + H2O + NADP+ in the cytosol. (No5), encoded by Cyp2a4.
- pmet_MA-R02455 + 0.00010808 prot_O55071 => 9(10)-EpOME + H2O + NADP+ in the cytosol. (No6), encoded by Cyp2b19.
- pmet_MA-R02455 + 0.00010808 prot_P12790 => 9(10)-EpOME + H2O + NADP+ in the cytosol. (No7), encoded by Cyp2b9.
- 0.00010808 prot_Q64458 + pmet_MA-R02455 => 9(10)-EpOME + H2O + NADP+ in the cytosol. (No8), encoded by Cyp2c29.
- 0.00010808 prot_P56655 + pmet_MA-R02455 => 9(10)-EpOME + H2O + NADP+ in the cytosol. (No9), encoded by Cyp2c38.
- 0.00010808 prot_P56656 + pmet_MA-R02455 => 9(10)-EpOME + H2O + NADP+ in the cytosol. (No10), encoded by Cyp2c39.
- pmet_MA-R02455 + 0.00010808 prot_Q9D816 => 9(10)-EpOME + H2O + NADP+ in the cytosol. (No11), encoded by Cyp2c55.
- 1.177e-05 prot_Q05421 + pmet_MA-R02455 => 9(10)-EpOME + H2O + NADP+ in the cytosol. (No12), no gene assigned.
- pmet_MA-R02455 + 0.00010808 prot_P33267 => 9(10)-EpOME + H2O + NADP+ in the cytosol. (No13), no gene assigned.
- pmet_MA-R02455 + 0.00010808 prot_O54750 => 9(10)-EpOME + H2O + NADP+ in the cytosol. (No14), no gene assigned.
- pmet_MA-R02455 + 4.6764e-06 prot_Q9DBX6 => 9(10)-EpOME + H2O + NADP+ in the cytosol. (No15), encoded by Cyp2e1.
- pmet_MA-R02455 + 0.00010808 prot_Q9CX98 => 9(10)-EpOME + H2O + NADP+ in the cytosol. (No16), encoded by Cyp2f2.
- pmet_MA-R02455 + 0.00010808 prot_Q64464 => 9(10)-EpOME + H2O + NADP+ in the cytosol. (No17), encoded by Cyp2j6.
- pmet_MA-R02455 + 0.00010808 prot_O09158 => 9(10)-EpOME + H2O + NADP+ in the cytosol. (No18), no gene assigned.
- pmet_MA-R02455 + 0.00010808 prot_Q64462 => 9(10)-EpOME + H2O + NADP+ in the cytosol. (No19), encoded by Cyp2s1.
- pmet_MA-R02455 + 0.00010808 prot_Q9EP75 => 9(10)-EpOME + H2O + NADP+ in the cytosol. (No20), encoded by Cyp2u1.
- pmet_MA-R02455 + 0.00010808 prot_Q6A152 => 9(10)-EpOME + H2O + NADP+ in the cytosol. (No21), encoded by Cyp3a13.
- H+ + linoleate + NADPH + O2 => pmet_MA-R02456 in the endoplasmic reticulum. (arm), encoded by Cyp19a1 or Cyp1a1 or Cyp1a2 or Cyp1b1 or Cyp2a4 or Cyp2b13 or Cyp2b19 or Cyp2b9 or Cyp2c29 or Cyp2c38 or Cyp2c39 or Cyp2c55 or Cyp2c65 or Cyp2c66 or Cyp2d22 or Cyp2e1 or Cyp2f2 or Cyp2j6 or Cyp2j9 or Cyp2s1 or Cyp2u1 or Cyp3a13 or Cyp3a25 or Cyp3a57 or Cyp3a59 or Cyp4b1 or Cyp4f14 or Cyp4x1.
- 0.00010808 prot_P28649 [cytosol] + pmet_MA-R02456 [endoplasmic reticulum] => 9(10)-EpOME [endoplasmic reticulum] + H2O [endoplasmic reticulum] + NADP+ [endoplasmic reticulum]. (No1), encoded by Cyp19a1.
- 9(10)-EpOME + H2O => pmet_MA-R02460 in the endoplasmic reticulum. (arm), encoded by Ephx1 or Ephx2.